818.23 (emmamglass/PATHGENN): Phosphonate and phosphinate metabolism
Organism: Bacteroides thetaiotaomicron
4 reactions and 5 genes.
The model file names no subsystems; reactions are grouped by the subsystem or pathway that their identifiers have in BiGG, VMH, KEGG or MetaCyc, so a group may be only a fragment of its pathway.
The model names genes by KEGG entries, such as sphx:E5675_16840. These are probably homologs, not this organism's own genes.

1. Phosphonoacetate phosphonohydrolase, EC 3.11.1.2
   Fosfonet + H2O -> Phosphate + Acetate + H+  (cytosol)
   Genes: sphx:E5675_16840

2. (2-Aminoethyl)phosphonate:pyruvate aminotransferase, EC 2.6.1.37
   Ciliatine + Pyruvate <-> Phosphonoacetaldehyde + L-Alanine  (cytosol)
   Genes: bth:BT_1718 or ptb:DER53_11745

3. Phosphoenolpyruvate 2,3-phosphonomutase, EC 5.4.2.9
   3-Phosphonopyruvate -> Phosphoenolpyruvate + H+  (cytosol)
   Genes: lbq:CKQ53_06560

4. 3-phosphonopyruvate carboxy-lyase, EC 4.1.1.82
   H+ + 3-Phosphonopyruvate -> CO2 + Phosphonoacetaldehyde  (cytosol)
   Genes: btho:Btheta7330_01296